ethylmalonyl-CoA pathway in an organism or community that the file does not name
Subsystem of filtered-Reactions.tbl (DriesClose/Validation-PaRMMoSaHN), a genome-scale metabolic model of an organism or community that the file does not name. It holds 11 reactions and 6 genes.

reaction | equation | compartment | EC | gene rule | PMID
Acetyl-CoA:acetyl-CoA C-acetyltransferase | 2 Acetyl-CoA ⇌ CoA + Acetoacetyl-CoA | cytosol | 2.3.1.16, 2.3.1.9 | EGBHEG_13825 or EGBHEG_24725 | -
(R)-3-Hydroxybutanoyl-CoA:NADP+ oxidoreductase | H+ + NADPH + Acetoacetyl-CoA → NADP + (R)-3-Hydroxybutanoyl-CoA | cytosol | 1.1.1.36 | EGBHEG_12445 or EGBHEG_18890 or EGBHEG_23375 | -
(S)-3-Hydroxybutanoyl-CoA:NADP+ oxidoreductase | 2 H+ + NADPH + Acetoacetyl-CoA → NADP + 3-Hydroxybutanoyl-CoA | cytosol | 1.1.1.157 | EGBHEG_12445 or EGBHEG_18890 or EGBHEG_23375 or EGBHEG_23535 | -
3_Hydroxybutyryl_CoA_reductase | NAD + M_3_Hydroxybutyryl_CoA ⇌ 2 H+ + NADH + Acetoacetyl-CoA | cytosol | 1.1.1.36 | EGBHEG_12445 or EGBHEG_18890 or EGBHEG_23375 | -
butanoyl-CoA:acetyl-CoA C-butanoyltransferase | Acetyl-CoA + Butyryl-CoA ⇌ CoA + 3-Oxohexanoyl-CoA | cytosol | 2.3.1.9, 2.3.1.16 | EGBHEG_13825 or EGBHEG_24725 | -
(3R)-3-Hydroxyacyl-CoA:NADP+ oxidoreductase | H+ + NADPH + 3-Oxohexanoyl-CoA ⇌ NADP + (R)-Hydroxyhexanoyl-CoA | cytosol | 1.1.1.36 | EGBHEG_12445 or EGBHEG_18890 or EGBHEG_23375 | -
(3R)-3-Hydroxyacyl-CoA:NADP+ oxidoreductase | NADP + (R)-3-Hydroxyacyl-CoA ⇌ H+ + NADPH + 3-Oxoacyl-CoA | cytosol | 1.1.1.36 | EGBHEG_12445 or EGBHEG_18890 or EGBHEG_23375 | -
(3R)-3-Hydroxyacyl-CoA:NADP+ oxidoreductase | H+ + NADPH + 3-Oxodecanoyl-CoA ⇌ NADP + (R)-Hydroxydecanoyl-CoA | cytosol | 1.1.1.36 | EGBHEG_12445 or EGBHEG_18890 or EGBHEG_23375 | -
(R)-Hydroxyacyl-CoA:NADP oxidoreductase | H+ + NADPH + 3-Oxododecanoyl-CoA ⇌ NADP + (R)-3-Hydroxydodecanoyl-CoA | cytosol | 1.1.1.36 | EGBHEG_12445 or EGBHEG_18890 or EGBHEG_23375 | -
(3R)-3-Hydroxyacyl-CoA:NADP+ oxidoreductase | H+ + NADPH + 3-Oxotetradecanoyl-CoA ⇌ NADP + (R)-3-hydroxytetradecanoyl-coa | cytosol | 1.1.1.36 | EGBHEG_12445 or EGBHEG_18890 or EGBHEG_23375 | -
(3R)-3-Hydroxyacyl-CoA:NADP+ oxidoreductase | H+ + NADPH + 3-Oxooctanoyl-CoA ⇌ NADP + (R)-Hydroxyoctanoyl-CoA | cytosol | 1.1.1.36 | EGBHEG_12445 or EGBHEG_18890 or EGBHEG_23375 | -

Genes: EGBHEG_13825, EGBHEG_24725, EGBHEG_12445, EGBHEG_18890, EGBHEG_23375, EGBHEG_23535